# Cardiolipin Biosynthesis CL(14:0/18:2(9Z,12Z)/16:0/20:2(11Z,14Z)) (PW222726)

Organism: Homo sapiens
Category: Metabolic

## Summary
Cardiolipin (CL) is an important component of the inner mitochondrial membrane where it constitutes about 20% of the total lipid composition. It is essential for the optimal function of numerous enzymes that are involved in mitochondrial energy metabolism (Wikipedia). Cardiolipin biosynthesis occurs mainly in the mitochondria, but there also exists an alternative synthesis route for CDP-diacylglycerol that takes place in the endoplasmic reticulum. This second route may supplement this pathway. All membrane-localized enzymes are coloured dark green in the image. First, dihydroxyacetone phosphate (or glycerone phosphate) from glycolysis is used by the cytosolic enzyme glycerol-3-phosphate dehydrogenase [NAD(+)] to synthesize sn-glycerol 3-phosphate. Second, the mitochondrial outer membrane enzyme glycerol-3-phosphate acyltransferase esterifies an acyl-group to the sn-1 position of sn-glycerol 3-phosphate to form 1-acyl-sn-glycerol 3-phosphate (lysophosphatidic acid or LPA). Third, the enzyme 1-acyl-sn-glycerol-3-phosphate acyltransferase converts LPA into phosphatidic acid (PA or 1,2-diacyl-sn-glycerol 3-phosphate) by esterifying an acyl-group to the sn-2 position of the glycerol backbone. PA is then transferred to the inner mitochondrial membrane to continue cardiolipin synthesis. Fourth, magnesium-dependent phosphatidate cytidylyltransferase catalyzes the conversion of PA into CDP-diacylglycerol. Fifth, CDP-diacylglycerol--glycerol-3-phosphate 3-phosphatidyltransferase synthesizes phosphatidylglycerophosphate (PGP). Sixth, phosphatidylglycerophosphatase and protein-tyrosine phosphatase dephosphorylates PGP to form phosphatidylglycerol (PG). Last, cardiolipin synthase catalyzes the synthesis of cardiolipin by transferring a phosphatidyl group from a second CDP-diacylglycerol to PG. It requires a divalent metal cation cofactor.

## Reactions among these elements
1. Dihydroxyacetone phosphate + NADH => Glycerol 3-phosphate + NAD; enzyme: Glycerol-3-phosphate dehydrogenase [NAD(+)], cytoplasmic (GPD1)
2. CDP-DG(14:0/18:1(9Z)) + Glycerol 3-phosphate => PGP(14:0/18:1(9Z)) + Cytidine monophosphate; enzyme: CDP-diacylglycerol--glycerol-3-phosphate 3-phosphatidyltransferase, mitochondrial
3. Tetradecanoyl-CoA  + Glycerol 3-phosphate => Coenzyme A + LysoPA(14:0/0:0); enzyme: Glycerol-3-phosphate acyltransferase (GPAM), glycerol-3-phosphate acyltransferase
4. LysoPA(14:0/0:0) + Oleoyl-CoA => Coenzyme A + PA(14:0/18:1(9Z)); enzyme: 1-Acyl-sn-glycerol-3-phosphate acyltransferase epsilon

## Proteins
Glycerol-3-phosphate dehydrogenase [NAD(+)], cytoplasmic (GPD1, P21695); 1-Acyl-sn-glycerol-3-phosphate acyltransferase epsilon (AGPAT5, Q9NUQ2); Phosphatidate cytidylyltransferase 2 (CDS2, O95674); CDP-diacylglycerol--glycerol-3-phosphate 3-phosphatidyltransferase, mitochondrial (PGS1, Q32NB8); Phosphatidylglycerophosphatase and protein-tyrosine phosphatase 1 (PTPMT1, Q8WUK0); Cardiolipin synthase (CRLS1, Q9UJA2); Glycerol-3-phosphate acyltransferase

## Genes in the diagram
GPAM

## Metabolites
CDP-DG(14:0/18:1(9Z)); Coenzyme A; Cytidine monophosphate; Cytidine triphosphate; Dihydroxyacetone phosphate; Glycerol 3-phosphate; Hydrogen Ion; LysoPA(14:0/0:0); NAD; NADH; Oleoyl-CoA; PA(14:0/18:1(9Z)); PG(16:0/16:0); PGP(14:0/18:1(9Z)); Phosphate; Pyrophosphate; Tetradecanoyl-CoA ; Water

## References
PMID 16678169, PMID 21173190, PMID 22409430, PMID 18238778